S1SBMLmodel (MolecularBioinformatics/NAD-GSMM): Malate aspartate shuttle
Organism: Homo sapiens
5 reactions and 6 genes.

1. MDH (S)-Malate + NAD+ --> Oxaloacetate + NADH + H+, EC 1.1.1.37
   (S)-Malate + NAD <=> H + NADH + Oxaloacetate  (unknownCompartment1)
   Genes: MDH1

2. ASPTA L-Aspartate + 2-Oxoglutarate --> Oxaloacetate + L-Glutamate, EC 2.6.1.1
   2-Oxoglutarate + L-Aspartate <=> L-Glutamate + Oxaloacetate  (unknownCompartment1)
   Genes: GOT1

3. ASPGLUmB MitoCore Glutamate/Aspartate Antiporter (AGC1) - glutamate (in) for aspartate (out)
   L-Aspartate [unknownCompartment2] + L-Glutamate [unknownCompartment1] + H [unknownCompartment1] + Proton Motive Force [unknownCompartment1] => L-Aspartate [unknownCompartment1] + L-Glutamate [unknownCompartment2] + H [unknownCompartment2] + Proton Motive Force [unknownCompartment2]
   Genes: SLC25A12 or SLC25A13

4. ASPTAm L-Aspartate + 2-Oxoglutarate --> Oxaloacetate + L-Glutamate, EC 2.6.1.1
   2-Oxoglutarate + L-Aspartate <=> L-Glutamate + Oxaloacetate  (unknownCompartment2)
   Genes: GOT2

5. AKGMALtm Malate - Oxoglutarate (OGC) Antiporter
   2-Oxoglutarate [unknownCompartment2] + (S)-Malate [unknownCompartment1] <=> 2-Oxoglutarate [unknownCompartment1] + (S)-Malate [unknownCompartment2]
   Genes: SLC25A11

Genes: GOT1, MDH1, SLC25A11, SLC25A12, SLC25A13, GOT2